Vitamin B6 metabolism in Clostridium sp. CAG:62
Subsystem of 1262828.0 (lanl/friendlyNets), a genome-scale metabolic model of Clostridium sp. CAG:62. It holds 3 reactions and 3 genes.
The model file names no subsystems; reactions are grouped by the subsystem or pathway that their identifiers have in BiGG, VMH, KEGG or MetaCyc, so a group may be only a fragment of its pathway.

- Pyridoxal phosphate + H2O -> Pyridoxal + Phosphate in the cytosol. pyridoxal-5'-phosphate phosphohydrolase (EC 3.1.3.74), encoded by CDD74211.1.
- 4-(Phosphonooxy)-threonine + H2O -> 4-Hydroxy-L-threonine + Phosphate in the cytosol. O-Phospho-4-hydroxy-L-threonine phospho-lyase (adding water) (EC 4.2.3.1), encoded by CDD74925.1.
- 2-Oxoglutarate + 4-(Phosphonooxy)-threonine <-> 2-Oxo-3-hydroxy-4-phosphobutanoate + L-Glutamate in the cytosol. O-Phospho-4-hydroxy-L-threonine:2-oxoglutarate aminotransferase (EC 2.6.1.52), encoded by CDD73715.1.